Cardiolipin Biosynthesis CL(i-12:0/i-13:0/i-24:0/i-17:0) (SMP0051703, PW052611)

Organism: Homo sapiens
Category: Disease

Summary:
Cardiolipin (CL) is an important component of the inner mitochondrial membrane where it constitutes about 20% of the total lipid composition. It is essential for the optimal function of numerous enzymes that are involved in mitochondrial energy metabolism. (Wikipedia) Cardiolipin biosynthesis occurs mainly in the mitochondria, but there also exists an alternative synthesis route for CDP-diacylglycerol that takes place in the endoplasmic reticulum. This second route may supplement this pathway. All membrane-localized enzymes are coloured dark green in the image. First, dihydroxyacetone phosphate (or glycerone phosphate) from glycolysis is used by the cytosolic enzyme glycerol-3-phosphate dehydrogenase [NAD(+)] to synthesize sn-glycerol 3-phosphate. Second, the mitochondrial outer membrane enzyme glycerol-3-phosphate acyltransferase esterifies an acyl-group to the sn-1 position of sn-glycerol 3-phosphate to form 1-acyl-sn-glycerol 3-phosphate (lysophosphatidic acid or LPA). Third, the enzyme 1-acyl-sn-glycerol-3-phosphate acyltransferase converts LPA into phosphatidic acid (PA or 1,2-diacyl-sn-glycerol 3-phosphate) by esterifying an acyl-group to the sn-2 position of the glycerol backbone. PA is then transferred to the inner mitochondrial membrane to continue cardiolipin synthesis. Fourth, magnesium-dependent phosphatidate cytidylyltransferase catalyzes the conversion of PA into CDP-diacylglycerol. Fifth, CDP-diacylglycerol--glycerol-3-phosphate 3-phosphatidyltransferase synthesizes phosphatidylglycerophosphate (PGP). Sixth, phosphatidylglycerophosphatase and protein-tyrosine phosphatase dephosphorylates PGP to form phosphatidylglycerol (PG). Last, cardiolipin synthase catalyzes the synthesis of cardiolipin by transferring a phosphatidyl group from a second CDP-diacylglycerol to PG. It requires a divalent metal cation cofactor. Newly synthesized cardiolipins undergo remodeling, a process carried out by the enzyme tafazzin. A mutated tafazzin gene disrupts this post-synthetic remodeling and causes Barth syndrome (BTHS), an X-linked human disease (PMID: 16973164). BTHS patients seem to lack acyl specificity and consequently, many potential cardiolipin species can exist (PMID: 16226238).

Proteins:
Phosphatidate cytidylyltransferase 2 (CDS2, O95674); Cardiolipin synthase (CRLS1, Q9UJA2); CDP-diacylglycerol--glycerol-3-phosphate 3-phosphatidyltransferase, mitochondrial (PGS1, Q32NB8); Glycerol-3-phosphate acyltransferase 1, mitochondrial (GPAM, Q9HCL2); Glycerol-3-phosphate dehydrogenase [NAD(+)], cytoplasmic (GPD1, P21695); Phosphatidylglycerophosphatase and protein-tyrosine phosphatase 1 (PTPMT1, Q8WUK0); 1-acyl-sn-glycerol-3-phosphate acyltransferase epsilon (AGPAT5, Q9NUQ2)

Metabolites:
CDP-DG(i-12:0/i-13:0); CDP-DG(i-24:0/i-17:0); CL(i-12:0/i-13:0/i-24:0/i-17:0); Coenzyme A; Cytidine monophosphate; Cytidine triphosphate; Dihydroxyacetone phosphate; Glycerol 3-phosphate; Hydrogen Ion; Isododecanoyl-CoA; Isotridecanoyl-CoA; LPA(i-12:0/0:0); NAD; NADH; PA(i-12:0/i-13:0); PG(i-12:0/i-13:0); PGP(i-12:0/i-13:0); Phosphate; Pyrophosphate; Water

Reactions:
1. NADH + Dihydroxyacetone phosphate + Hydrogen Ion => NAD + Glycerol 3-phosphate; catalyst: Glycerol-3-phosphate dehydrogenase [NAD(+)], cytoplasmic (GPD1)
2. Isododecanoyl-CoA + Glycerol 3-phosphate => Coenzyme A + LPA(i-12:0/0:0); catalyst: Glycerol-3-phosphate acyltransferase 1, mitochondrial (GPAM)
3. LPA(i-12:0/0:0) + Isotridecanoyl-CoA => PA(i-12:0/i-13:0) + Coenzyme A; catalyst: 1-acyl-sn-glycerol-3-phosphate acyltransferase epsilon (AGPAT5)
4. PA(i-12:0/i-13:0) + Cytidine triphosphate => Pyrophosphate + CDP-DG(i-12:0/i-13:0); catalyst: Phosphatidate cytidylyltransferase 2 (CDS2); EC 2.7.7.41
5. CDP-DG(i-12:0/i-13:0) + Glycerol 3-phosphate => Cytidine monophosphate + PGP(i-12:0/i-13:0); catalyst: CDP-diacylglycerol--glycerol-3-phosphate 3-phosphatidyltransferase, mitochondrial (PGS1); EC 2.7.8.5
6. Water + PGP(i-12:0/i-13:0) => PG(i-12:0/i-13:0) + Phosphate; catalyst: Phosphatidylglycerophosphatase and protein-tyrosine phosphatase 1 (PTPMT1)
7. CDP-DG(i-24:0/i-17:0) + PG(i-12:0/i-13:0) => Cytidine monophosphate + CL(i-12:0/i-13:0/i-24:0/i-17:0); catalyst: Cardiolipin synthase (CRLS1)

Linked pathways:
Glycolysis via Dihydroxyacetone phosphate

References:
PMID 16678169, PMID 21173190, PMID 22409430, PMID 18238778, PMID 16460752, PMID 24549054, PMID 7772607, PMID 14702039, PMID 17974005